AGORA2 Escherichia coli P0302308 12: Butanoate metabolism
Organism: Escherichia coli P0302308 12
10 reactions and 9 genes.

reaction | equation | compartment | EC | gene rule | PMID
(S)-3-Hydroxybutanoyl-coa[c] 3-epimerase | (S)-3-hydroxybutanoyl-CoA(4-) <-> (R)-3-hydroxybutanoyl-CoA(4-) | cytosol | 5.1.2.3 | ECP030230812_RS12195 or ECP030230812_RS04585 | -
Acetyl-CoA:acetoacetyl-CoA transferase, reversible | Acetoacetyl-CoA + Acetate <-> Acetoacetate + Acetyl-CoA | cytosol | 2.8.3.8 | ECP030230812_RS15530 and ECP030230812_RS15530 | -
(R)-3-Hydroxybutanoate:NAD+ oxidoreductase | (R)-3-hydroxybutyrate + NAD+ <-> Acetoacetate + H+ + NADH | cytosol | 1.1.1.30 | ECP030230812_RS10265 | -
Acetyl-CoA:butyrate-CoA transferase, reversible | Acetate + Butanoyl-CoA <-> Acetyl-CoA + Butyrate | cytosol | 2.8.3.8 | ECP030230812_RS15530 and ECP030230812_RS15530 | -
glutaryl-CoA dehydrogenase | FAD + glutaryl-CoA(5-) + H+ -> crotonoyl-CoA(4-) + CO2 + FADH2 | cytosol | 1.3.8.6 | - | -
acyl-CoA dehydrogenase (butanoyl-CoA) | crotonoyl-CoA(4-) + H+ + NADH <-> Butanoyl-CoA + NAD+ | cytosol | 1.3.8.1 | ECP030230812_RS22850 | -
Hydroxymethylglutaryl-CoA lyase | Hydroxymethylglutaryl-CoA -> Acetoacetate + Acetyl-CoA | cytosol | 4.1.3.4 | ECP030230812_RS02155 | -
malate decarboxylating oxidoreductase (decarboxylating) | D-Malate + NAD+ -> CO2 + NADH + Pyruvate | cytosol | 1.1.1.83 | ECP030230812_RS15005 and ECP030230812_RS15005 | -
succinate-semialdehyde dehydrogenase (NAD), reversible | H2O + NAD+ + Succinic semialdehyde <-> 2 H+ + NADH + Succinate | cytosol | 1.2.1.16, 1.2.1.24 | ECP030230812_RS16225 | -
succinate-semialdehyde dehydrogenase (NADP), reversible | H2O + NADP+ + Succinic semialdehyde <-> 2 H+ + NADPH + Succinate | cytosol | 1.2.1.16 | ECP030230812_RS10645 | -

Genes: ECP030230812_RS12195, ECP030230812_RS04585, ECP030230812_RS15530, ECP030230812_RS22850, ECP030230812_RS10265, ECP030230812_RS02155, ECP030230812_RS15005, ECP030230812_RS16225, ECP030230812_RS10645